MCF7_ecModel_deletions_AcCoA (SysBioChalmers/EnzymeConstrained_humanModels): Androgen metabolism
Organism: Homo sapiens
10 reactions and 13 genes.

1. (arm)
   4-androstene-3,17-dione + H+ + NADPH → pmet_HMR_1974  (endoplasmic reticulum)
   Genes: HSD17B6 or ENSG00000099251 or HSD17B1 or HSD17B7 or HSD17B12 or AKR1C3 or HSD17B8

2. (arm)
   H+ + NADPH + testosterone → pmet_HMR_1977  (endoplasmic reticulum)
   Genes: SRD5A3 or SRD5A1

3. (arm)
   4-androstene-3,17-dione + H+ + NADPH → pmet_HMR_2015  (endoplasmic reticulum)
   Genes: SRD5A3 or SRD5A1

4. (arm)
   5alpha-androstane-3,17-dione + H+ + NADH → pmet_HMR_2017  (endoplasmic reticulum)
   Genes: AKR1C2 or AKR1C1 or AKR1C3

5. (arm)
   5alpha-androstane-3,17-dione + H+ + NADPH → pmet_HMR_2019  (endoplasmic reticulum)
   Genes: AKR1C2 or AKR1C1 or AKR1C3

6. (reversible) (arm)
   5alpha-androstane-3,17-dione + NADP+ → pmet_HMR_2015_REV  (endoplasmic reticulum)
   Genes: SRD5A3 or SRD5A1

7. (No1)
   PAPS [cytosol] + pregnenolone [cytosol] + 0.0213675 prot_O00204 [extracellular] → PAP [cytosol] + pregnenolone sulfate [cytosol]
   Genes: SULT2B1

8. (No1)
   H2O [cytosol] + pregnenolone sulfate [cytosol] + 4.28669e-05 prot_P08842 [extracellular] → pregnenolone [cytosol] + sulfate [cytosol]
   Genes: STS

9. (No1)
   17alpha-hydroxypregnenolone [cytosol] + PAPS [cytosol] + 0.0213675 prot_O00204 [extracellular] → 17alpha-hydroxypregnenolone sulfate [cytosol] + PAP [cytosol]
   Genes: SULT2B1

10. (No1)
   17alpha-hydroxypregnenolone sulfate [cytosol] + H2O [cytosol] + 4.28669e-05 prot_P08842 [extracellular] → 17alpha-hydroxypregnenolone [cytosol] + sulfate [cytosol]
   Genes: STS